# Cardiolipin Biosynthesis CL(10:0/15:0/20:1(11Z)/23:1(9Z)) (SMP0004067, PW004865)

Organism: Saccharomyces cerevisiae
Category: Metabolite Pathway / Metabolic

## Description
The biosynthesis of cardiolipin (CL) begins in the endoplasmic reticulum. Glycerone phosphate interacts with an NADPH resulting in the release of NADP and glycerol 3-phosphate. Glycerol 3-phosphate reacts with glycerol-3-phosphate O-acyltransferase resulting in the release of 1-acyl-sn-glycerol 3-phosphate (lysophosphatidic acid or LysoPA). The resulting compound reacts with an acyl-CoA via lysophosphatidate acyltransferase, resulting in the release of a phosphatidic acid (PA or 1,2-diacyl-sn-glycerol 3-phosphate). Phosphatidic acid is transported to the mitochondrial outer membrane. Once in, it gets transported into the mitochondrial inner membrane. The phosphatidic acid reacts with cytidine triphosphate through a phosphatidate cytidyltransferase resulting in the release of a CDP-diacylglycerol (CDP-DG). The resulting compound reacts with a glycerol 3-phosphate through a CDP-diacylglycerol-glycerol-3-phosphate 3-phosphatidyltransferase resulting in the release of cytidine monophosphate and phosphatidylglycerophosphate (PGP). PGP reacts with phosphatidylglycerophosphatase GEP4 resulting in the release of phosphatidylglycerol (PG). PG reacts with a CDP-DG through a cardiolipin synthase resulting in the release of CL and cytidine monophosphate. Cardiolipin remodelling begins with the removal of an acyl chain to form 1-monolysocardiolipin (1-MLCL) via the lipase Cld1p. This is followed by the enzyme Taz1p transferring an acyl chain from a phospholipid (e.g. phosphatidylcholine) to reform cardiolipin.

## Proteins
Glycerol-3-phosphate O-acyltransferase 2 (GPT2, P36148); Glycerol-3-phosphate O-acyltransferase 1 (SCT1, P32784); acyl-CoA:lyso-phospholipid acyltransferase (ALE1, Q08548); Probable 1-acyl-sn-glycerol-3-phosphate acyltransferase (SLC1, P33333); Lipase 4 (TGL4, P36165); Lysophosphatidic acid:oleoyl-CoA acyltransferase 1 (LOA1, Q06508); Lipase 5 (TGL5, Q12043); CDP-diacylglycerol--glycerol-3-phosphate 3-phosphatidyltransferase (PGS1, P25578); Phosphatidate cytidylyltransferase, mitochondrial (TAM41, P53230); Phosphatidylglycerophosphatase GEP4, mitochondrial (GEP4, P38812); Protein UPS1, mitochondrial (UPS1, Q05776); Mitochondrial distribution and morphology protein 34 (MDM34, P53083); Phosphatidate cytidylyltransferase (CDS1, P38221); Mitochondrial distribution and morphology protein 35 (MDM35, O60200); Maintenance of mitochondrial morphology protein 1 (MMM1, P41800); Mitochondrial distribution and morphology protein 10 (MDM10, P18409); Mitochondrial distribution and morphology protein 12 (MDM12, Q92328); Cardiolipin synthase (CMP-forming) (CRD1, Q07560); lipase Cldp1 (CENPK1137D_3078, N1P9W4); transacylase Taz1p (CENPK1137D_1833, N1NWI7)

## Metabolites
(2E)-Hexadecenoyl-CoA; 1-MLCL(0:0/16:0/16:0/16:0); 1-palmitoylglycerol 3-phosphate; 2-MLCL(10:0/15:0/20:1(11Z)/0:0); CDP-DG(10:0/15:0); CDP-DG(20:1(11Z)/23:1(9Z)); CL(10:0/15:0/20:1(11Z)/23:1(9Z)); Coenzyme A; Cytidine monophosphate; Cytidine triphosphate; Glycerol 3-phosphate; Glycerone phosphate; Hydrogen Ion; NADP; NADPH; PA(10:0/15:0); PG(16:0/16:0); PGP(16:0/16:0); Palmityl-CoA; Phosphate; Pyrophosphate; Water

## Reactions
1. Hydrogen Ion + Glycerone phosphate + NADPH => NADP + Glycerol 3-phosphate
2. (2E)-Hexadecenoyl-CoA + Glycerol 3-phosphate => Coenzyme A + 1-palmitoylglycerol 3-phosphate; catalyst: Glycerol-3-phosphate O-acyltransferase (GPT2, SCT1)
3. Palmityl-CoA + 1-palmitoylglycerol 3-phosphate => Coenzyme A + PA(10:0/15:0); catalyst: oleoyl-CoA: lysophosphatidate acyltransferase (LOA1, ALE1, TGL4, SLC1, TGL5)
4. Transport: PA(10:0/15:0) [Endoplasmic Reticulum] => PA(10:0/15:0) [Mitochondrial Outer Membrane]; transporter: ERMES COMPLEX (MMM1, MDM12, MDM10, MDM34)
5. Transport: PA(10:0/15:0) [Mitochondrial Outer Membrane] => PA(10:0/15:0) [Inner Membrane]; transporter: Ups1/Mdm35p heterodimer (UPS1, MDM35)
6. PA(10:0/15:0) + Cytidine triphosphate + Hydrogen Ion => CDP-DG(10:0/15:0) + Pyrophosphate; catalyst: Phosphatidate cytidylyltransferase (CDS1, TAM41); EC 2.7.7.41
7. CDP-DG(10:0/15:0) + Glycerol 3-phosphate => Cytidine monophosphate + PGP(16:0/16:0) + Hydrogen Ion; catalyst: CDP-diacylglycerol--glycerol-3-phosphate 3-phosphatidyltransferase (PGS1); EC 2.7.8.5
8. Water + PGP(16:0/16:0) => PG(16:0/16:0) + Phosphate; catalyst: Phosphatidylglycerophosphatase GEP4, mitochondrial (GEP4); EC 3.1.3.27
9. PG(16:0/16:0) + CDP-DG(20:1(11Z)/23:1(9Z)) => Cytidine monophosphate + Hydrogen Ion + CL(10:0/15:0/20:1(11Z)/23:1(9Z)); catalyst: Cardiolipin synthase (CMP-forming) (CRD1); EC 2.7.8.41
10. CL(10:0/15:0/20:1(11Z)/23:1(9Z)) => CL(10:0/15:0/20:1(11Z)/23:1(9Z)) (the change is not specified)
11. CL(10:0/15:0/20:1(11Z)/23:1(9Z)) => 1-MLCL(0:0/16:0/16:0/16:0); catalyst: lipase Cldp1 (CENPK1137D_3078)
12. 1-MLCL(0:0/16:0/16:0/16:0) => 2-MLCL(10:0/15:0/20:1(11Z)/0:0)
13. 2-MLCL(10:0/15:0/20:1(11Z)/0:0) => 2-MLCL(10:0/15:0/20:1(11Z)/0:0) (the change is not specified)
14. 2-MLCL(10:0/15:0/20:1(11Z)/0:0) => CL(10:0/15:0/20:1(11Z)/23:1(9Z)); catalyst: transacylase Taz1p (CENPK1137D_1833)

## References
PMID 8196651, PMID 7961476, PMID 15210723, PMID 7476212, PMID 8789261, PMID 9169874, PMID 11544256, PMID 8196765, PMID 24374639, PMID 7608137, PMID 1332308, PMID 8972579, PMID 8203164